One subsystem of tarmodel_spmobe4 (hongzhonglu/AlphaGEM), a genome-scale metabolic model of an organism or community that the file does not name: 9 reactions.

- lipid backbone + lipid chain => lipid in the cytosol. lipid pseudoreaction - merge, no gene assigned. PMID 18687109. pseudo-reaction part of the SLIMEr formalism (PR #112); units in mg/gDWh
- 55.3 ATP + 55.3 H2O + lipid + protein + carbohydrate + RNA + DNA + cofactor + ion => 55.3 ADP + biomass + 55.3 H+ + 55.3 phosphate in the cytosol. biomass pseudoreaction, no gene assigned.
- ATP + H2O => ADP + H+ + phosphate in the cytosol. non-growth associated maintenance reaction, no gene assigned.
- 0.527012 Ala-tRNA(Ala) + 0.184592 Arg-tRNA(Arg) + 0.11682 Asn-tRNA(Asn) + 0.341731 Asp-tRNA(Asp) + 0.00758126 Cys-tRNA(Cys) + 0.12107 Gln-tRNA(Gln) + 0.34667 Glu-tRNA(Glu) + 0.333575 Gly-tRNA(Gly) + 0.0761572 His-tRNA(His) + 0.22135 Ile-tRNA(Ile) + 0.340467 Leu-tRNA(Leu) + 0.328751 Lys-tRNA(Lys) + 0.0582379 Met-tRNA(Met) + 0.153808 Phe-tRNA(Phe) + 0.189187 Pro-tRNA(Pro) + 0.212964 Ser-tRNA(Ser) + 0.219857 Thr-tRNA(Thr) + 0.0326224 Trp-tRNA(Trp) + 0.117165 Tyr-tRNA(Tyr) + 0.30394 Val-tRNA(Val) => 0.527012 tRNA(Ala) + 0.184592 tRNA(Arg) + 0.11682 tRNA(Asn) + 0.341731 tRNA(Asp) + 0.00758126 tRNA(Cys) + 0.12107 tRNA(Gln) + 0.34667 tRNA(Glu) + 0.333575 tRNA(Gly) + 0.0761572 tRNA(His) + 0.22135 tRNA(Ile) + 0.340467 tRNA(Leu) + 0.328751 tRNA(Lys) + 0.0582379 tRNA(Met) + 0.153808 tRNA(Phe) + 0.189187 tRNA(Pro) + 0.212964 tRNA(Ser) + 0.219857 tRNA(Thr) + 0.0326224 tRNA(Trp) + 0.117165 tRNA(Tyr) + 0.30394 tRNA(Val) + protein in the cytosol. protein pseudoreaction, no gene assigned.
- 0.748515 (1->3)-beta-D-glucan [ce] + 0.250092 (1->6)-beta-D-glucan [ce] + 0.361415 glycogen [cytosol] + 0.71094 mannan [cytosol] + 0.138276 trehalose [cytosol] => carbohydrate [cytosol]. carbohydrate pseudoreaction, no gene assigned.
- 0.0445348 AMP + 0.0432762 CMP + 0.0445348 GMP + 0.0579921 UMP => RNA in the cytosol. RNA pseudoreaction, no gene assigned.
- 0.0036 dAMP + 0.0024 dCMP + 0.0024 dGMP + 0.0036 dTMP => DNA in the cytosol. DNA pseudoreaction, no gene assigned.
- 0.00019 CoA + 1e-05 FAD + 0.00265 NAD + 0.00015 NADH + 0.00057 NADP(+) + 0.0027 NADPH + 0.00099 riboflavin + 1.2e-06 TDP + 6.34e-05 THF + 1e-06 heme a => cofactor in the cytosol. cofactor pseudoreaction, no gene assigned. added for BiomassUpdate (PR #174)
- 3.04e-05 iron(2+) + 0.00363 potassium + 0.00397 sodium + 0.02 sulphate + 0.00129 chloride + 0.00273 Mn(2+) + 0.000748 Zn(2+) + 0.000217 Ca(2+) + 0.00124254 Mg(2+) + 0.000659 Cu2(+) => ion in the cytosol. ion pseudoreaction, no gene assigned. added for BiomassUpdate (PR #174)

Subsystem: Growth